AGORA2 Escherichia coli KTE208: genome-scale metabolic model of Escherichia coli KTE208 (version 2.01)
AGORA2 reconstructs the metabolism of human-associated microbes: drafts from KBase/ModelSEED refined with the DEMETER pipeline (Heinken et al. 2023, PMID 36658342).

The model has 3604 reactions, 3131 metabolites and 1417 genes. Metabolites by compartment: cytosol 2011, extracellular space 560, periplasm 560.

Subsystems (reactions, genes):
- Transport, periplasmatic: 1149, 0
- Exchange/demand reaction: 581, 111
- Glycerophospholipid metabolism: 205, 79
- Drug metabolism: 184, 3
- Fatty acid synthesis: 132, 14
- Nucleotide interconversion: 86, 74
- Arginine and proline metabolism: 45, 68
- Reactions with no subsystem: 41, 20
- Cell wall biosynthesis: 40, 40
- Glycolysis/gluconeogenesis: 36, 68
- Xenobiotics metabolism: 35, 44
- Pyruvate metabolism: 34, 73
- Valine, leucine, and isoleucine metabolism: 33, 38
- Phenylalanine metabolism: 33, 38
- Pentose phosphate pathway: 31, 45
- Pentose and glucuronate interconversions: 30, 50
- Methionine and cysteine metabolism: 30, 40
- Lipopolysaccharide biosynthesis: 30, 34
- Folate metabolism: 29, 33
- Fructose and mannose metabolism: 29, 57
- Ubiquinone and other terpenoid-quinone biosynthesis: 28, 18
- Citric acid cycle: 26, 39
- Starch and sucrose metabolism: 24, 32
- Flavonoid, isoflavonoid, and polyphenol metabolism: 23, 21
- Pyrimidine synthesis: 23, 21
- Glyoxylate and dicarboxylate metabolism: 21, 44
- Lysine metabolism: 21, 27
- Vitamin B12 metabolism: 21, 16
- Glycine, serine, alanine, and threonine metabolism: 21, 39
- Fatty acid oxidation: 20, 23
- Aminosugar metabolism: 20, 30
- NAD metabolism: 20, 27
- Terpenoid backbone biosynthesis: 20, 16
- Biotin metabolism: 19, 12
- Tyrosine metabolism: 18, 33
- Tryptophan metabolism: 18, 28
- Peptide metabolism: 18, 10
- Purine catabolism: 17, 24
- Histidine metabolism: 17, 21
- Miscellaneous: 16, 28
- Vitamin B2 metabolism: 16, 21
- Propanoate metabolism: 15, 27
- Vitamin B6 metabolism: 15, 19
- Thiamine metabolism: 15, 22
- Galactose metabolism: 15, 21
- Pyrimidine catabolism: 14, 18
- CoA synthesis: 13, 11
- Sulfur metabolism: 13, 18
- Purine synthesis: 13, 14
- Sphingolipid metabolism: 13, 8
- Alanine and aspartate metabolism: 13, 20
- Glutathione metabolism: 12, 22
- Glutamate metabolism: 12, 26
- Inositol phosphate metabolism: 11, 10
- Urea cycle: 9, 17
- Heme synthesis: 9, 9
- Ascorbate and aldarate metabolism: 8, 13
- Butanoate metabolism: 8, 9
- Beta-alanine metabolism: 8, 19
- N-glycan degradation: 8, 8
- Nucleotide sugar metabolism: 7, 23
- Aminobenzoate degradation: 6, 8
- Methane metabolism: 6, 7
- Bile acid metabolism: 6, 2
- Plant polysaccharide degradation: 6, 5
- Others: 6, 8
- O-glycan degradation: 5, 2
- Unassigned: 5, 8
- Benzoate degradation: 4, 4
- Nucleotide salvage pathway: 4, 6
- Phenylpropanoid biosynthesis: 4, 2
- Cholesterol metabolism: 4, 3
- Squalene and cholesterol synthesis: 4, 7
- Geraniol degradation: 4, 9
- Nitrogen metabolism: 4, 4
- Vitamin A metabolism: 4, 13
- Fluorobenzoate degradation: 3, 1
- Steroid metabolism: 3, 5
- Tetrahydrobiopterin metabolism: 3, 2
- Fatty acid biosynthesis: 3, 2
- Taurine and hypotaurine metabolism: 3, 9
- ROS detoxification: 3, 10
- Zeatin biosynthesis: 2, 2
- Toluene degradation: 2, 3
- Atrazine degradation: 2, 2
- Oxidative phosphorylation: 2, 3
- Biosynthesis of siderophore group nonribosomal peptides: 2, 3
- Polyketide sugar unit biosynthesis: 2, 2
- Primary amine metabolism: 2, 2
- Diterpenoid biosynthesis: 2, 1
- tRNA Charging: 2, 3
- Histone phosphorylation: 2, 6
- Limonene and pinene degradation: 2, 3
- Naphthalene degradation: 2, 4
- CoA catabolism: 2, 3
- Isoquinoline alkaloid biosynthesis: 2, 2
- Selenoamino acid metabolism: 2, 4
- Carbon fixation pathways in prokaryotes: 1, 4
- Glycine, serine and threonine metabolism: 1, 1
- Transport, extracellular: 1, 0
- C5-branched dibasic acid metabolism: 1, 2
- Nicotine degradation: 1, 1
- Heparan sulfate degradation: 1, 1
- Glycosphingolipid metabolism: 1, 2
- Arachidonic acid metabolism: 1, 2
- D-Arginine and D-ornithine metabolism: 1, 2
- Cyanoamino acid metabolism: 1, 4
- Lipoate metabolism: 1, 2
- Carbon fixation in photosynthetic organisms: 1, 1
- Bile acid synthesis: 1, 9